EMBL GEMs Fusobacterium nucleatum subsp nucleatum ATCC 25586: Glycine, serine, alanine, and threonine metabolism
Organism: Fusobacterium nucleatum subsp nucleatum ATCC 25586
3 reactions and 1 gene.
The model file names no subsystems; reactions are grouped by the subsystem or pathway that their identifiers have in BiGG, VMH, KEGG or MetaCyc, so a group may be only a fragment of its pathway.

1. HSDx, EC 1.1.1.3
   L-Homoserine + NAD+ ⇌ L-Aspartate 4-semialdehyde + H+ + NADH  (cytosol)

2. L-allo-Threonine Aldolase, EC 4.1.2.5
   L-Allo-threonine → Acetaldehyde + Glycine  (cytosol)

3. Threonine aldolase, EC 4.1.2.5
   L-Threonine → Acetaldehyde + Glycine  (cytosol)
   Genes: NP_603707.1